blankName (saracardoso/Metabolic_Models): Glutathione metabolism
Organism: Homo sapiens
17 reactions and 33 genes.

1. MAR03933, EC 1.1.1.284
   formylglutathione + H+ + NADH <=> hydroxymethylglutathione + NAD+  (cytosol)
   Genes: ADH5
   Evidence: PMID 18288723

2. MAR03937, EC 3.1.2.12
   formylglutathione + H2O => formate + GSH + H+  (cytosol)
   Genes: ESD
   Evidence: PMID 18288723

3. MAR04116, EC 1.11.1.9, 1.11.1.15
   2 GSH + H2O2 => GSSG + 2 H2O  (cytosol)
   Genes: GPX7 or PRDX1 or PRDX6 or PRDX5 or GPX8 or PRDX3 or GPX4 or PRDX2 or GPX2 or GPX6 or GPX3 or GPX5 or GPX1
   Evidence: PMID 12427732, 2229017, 25178, 28781, 4209402, 6882790, 7437054 Closed in the default model.

4. MAR03868, EC 1.8.1.7
   GSSG + H+ + NADH => 2 GSH + NAD+  (cytosol)
   Genes: GSR
   Evidence: PMID 10781871, 12821209, 237878, 31912, 4380255, 8981046, 9621574

5. MAR04175, EC 2.3.2.2, 3.4.11.4
   GSH + H2O => cys-gly + glutamate  (cytosol)
   Genes: GGT5 or GGT1 or GGTLC2 or GGT7 or GGT2P or GGT6 or GGTLC3
   Evidence: PMID 1968061, 3511062 Closed in the default model.

6. MAR04328, EC 3.4.11.1, 3.4.11.2
   cys-gly + H2O => cysteine + glycine  (cytosol)
   Genes: LAP3 or NPEPPS or ANPEP
   Evidence: PMID 16189153, 9751082 Closed in the default model.

7. MAR04324, EC 6.3.2.2
   ATP + cysteine + glutamate => ADP + gamma-glutamyl-cysteine + H+ + Pi  (cytosol)
   Genes: GCLC and GCLM
   Evidence: PMID 10218110, 10978506

8. MAR04326, EC 6.3.2.3
   ATP + gamma-glutamyl-cysteine + glycine => ADP + GSH + H+ + Pi  (cytosol)
   Genes: GSS
   Evidence: PMID 10978506, 11080313, 2888673

9. MAR08769, EC 2.3.2.2
   alanine [cytosol] + GSH [cytosol] => (5-L-glutamyl)-L-amino acid [extracellular] + cys-gly [extracellular]
   Genes: GGT5 or GGT1 or GGTLC2 or GGT7 or GGT2P or GGTLC1 or GGT6

10. MAR08770, EC 2.3.2.4
   (5-L-glutamyl)-L-amino acid [extracellular] => 5-oxoproline [cytosol] + alanine [cytosol]
   Genes: GGCT or GGACT

11. MAR03889, EC 3.5.2.9
   5-oxoproline + ATP + 2 H2O => ADP + glutamate + H+ + Pi  (cytosol)
   Genes: OPLAH
   Evidence: PMID 10078874, 9516961 Closed in the default model.

12. MAR04329, EC 3.4.11.1, 3.4.11.2
   cys-gly + H2O => cysteine + glycine  (extracellular)
   Genes: LAP3 or NPEPPS or ANPEP
   Evidence: PMID 16189153, 9751082 Closed in the default model.

13. MAR04708, EC 2.3.2.4
   gamma-glutamyl-cysteine => 5-oxoproline + cysteine  (cytosol)
   Genes: GGCT or GGACT
   Evidence: PMID 6137189 Closed in the default model.

14. MAR04120, EC 1.11.1.9, 1.11.1.15
   2 GSH + H2O2 => GSSG + 2 H2O  (extracellular)
   Genes: GPX7 or PRDX1 or PRDX6 or PRDX5 or GPX8 or PRDX3 or GPX4 or PRDX2 or GPX2 or GPX6 or GPX3 or GPX5 or GPX1
   Evidence: PMID 12427732, 2229017, 25178, 28781, 4209402, 6882790, 7437054

15. MAR04176, EC 2.3.2.2, 3.4.11.4
   GSH + H2O => cys-gly + glutamate  (extracellular)
   Genes: GGT5 or GGT1 or GGTLC2 or GGT7 or GGT2P or GGT6 or GGTLC3
   Evidence: PMID 1968061, 3511062 Closed in the default model.

16. MAR03869, EC 1.8.1.7
   GSSG + H+ + NADH => 2 GSH + NAD+  (mitochondria)
   Genes: GSR
   Evidence: PMID 10781871, 12821209, 237878, 31912, 4380255, 8981046, 9621574

17. MAR04121, EC 1.11.1.9, 1.11.1.15
   2 GSH + H2O2 => GSSG + 2 H2O  (mitochondria)
   Genes: GPX7 or PRDX1 or PRDX6 or PRDX5 or GPX8 or PRDX3 or GPX4 or PRDX2 or GPX2 or GPX6 or GPX3 or GPX5 or GPX1
   Evidence: PMID 12427732, 2229017, 25178, 28781, 4209402, 6882790, 7437054

Genes: GSR, OPLAH, ADH5, ESD, GPX7, PRDX1, PRDX6, PRDX5, GPX8, PRDX3, GPX4, PRDX2, GPX2, GPX6, GPX3, GPX5, GPX1, GGT5, GGT1, GGTLC2, GGT7, GGT2P, GGT6, GGTLC3, GCLC, GCLM, GSS, LAP3, NPEPPS, ANPEP, GGCT, GGACT, GGTLC1